One subsystem of Rhizobium leguminosarum bv. viciae 3841 (ModelSEED/ProjectNotebooks), a genome-scale metabolic model of Rhizobium johnstonii 3841: 8 reactions and 10 genes.
The model file names no subsystems; reactions are grouped by the subsystem or pathway that their identifiers have in BiGG, VMH, KEGG or MetaCyc, so a group may be only a fragment of its pathway.

1. D-Fructose 1-phosphate D-glyceraldehyde-3-phosphate-lyase, EC 4.1.2.13
   D-fructose-1-phosphate <=> Glycerone-phosphate + D-Glyceraldehyde  (cytosol)
   Genes: peg_5901

2. L-Rhamnulose-1-phosphate lactaldehyde-lyase, EC 4.1.2.19
   L-Rhamnulose 1-phosphate <=> Glycerone-phosphate + L-Lactaldehyde  (cytosol)
   Genes: peg_5496

3. L-Rhamnose ketol-isomerase, EC 5.3.1.14
   L-Rhamnose <=> L-Rhamnulose  (cytosol)
   Genes: peg_5497

4. ATP:L-rhamnulose 1-phosphotransferase, EC 2.7.1.5
   L-Rhamnulose + ATP <=> ADP + L-Rhamnulose 1-phosphate  (cytosol)
   Genes: peg_5489

5. GDP-L-fucose:NADP+ 4-oxidoreductase (3,5-epimerizing), EC 1.1.1.271
   NADP + GDP-L-fucose <=> H+ + GDP-4-dehydro-D-rhamnose + NADPH  (cytosol)
   Genes: peg_7100

6. D-Glucitol:NAD+ 2-oxidoreductase, EC 1.1.1.124, 1.1.1.138, 1.1.1.14
   NAD + Sorbitol <=> H+ + NADH + D-Fructose  (cytosol)
   Genes: peg_693 or peg_6107 or peg_547

7. D-Mannitol:NAD+ 2-oxidoreductase, EC 1.1.1.11, 1.1.1.124, 1.1.1.138
   NAD + D-Mannitol <=> H+ + NADH + D-Fructose  (cytosol)
   Genes: peg_4352

8. GDP:D-mannose-1-phosphate guanylyltransferase, EC 2.7.7.22
   D-Mannose1-phosphate + GDP <=> H+ + Phosphate + GDP-mannose  (cytosol)
   Genes: peg_3797

Genes: peg_5901, peg_5496, peg_5489, peg_5497, peg_7100, peg_693, peg_6107, peg_547, peg_4352, peg_3797

Subsystem: Fructose and mannose metabolism